One subsystem of SRR9205838.asm1 (Gibbons-Lab/2021_microbiome_course_data), a genome-scale metabolic model of an organism or community that the file does not name: 4 reactions and 1 gene.
The model file names no subsystems; reactions are grouped by the subsystem or pathway that their identifiers have in BiGG, VMH, KEGG or MetaCyc, so a group may be only a fragment of its pathway.

1. Hydroxymethylglutaryl CoA reductase, EC 1.1.1.34
   CoA + R Mevalonate + 2 NADP+ ⇌ 2 H+ + Hydroxymethylglutaryl CoA + 2 NADPH  (cytosol)

2. Mevalonate kinase  atp, EC 2.7.1.36
   ATP + R Mevalonate → R 5 Phosphomevalonate + ADP + H+  (cytosol)
   Genes: k141_105_90

3. Phosphomevalonate kinase, EC 2.7.4.2
   R 5 Phosphomevalonate + ATP → R 5 Diphosphomevalonate + ADP  (cytosol)

4. Diphosphomevalonate decarboxylase, EC 4.1.1.33
   R 5 Diphosphomevalonate + ATP → ADP + CO2 + Isopentenyl diphosphate + Phosphate  (cytosol)

Subsystem: Sterol Biosynthesis